One subsystem of Path2Models BMID000000142261, a genome-scale metabolic model of Chlamydia psittaci MN: 42 reactions and 10 genes.
The model assigns no subsystems; reactions are grouped by the KEGG pathway of their KEGG reaction, so a group may be only a fragment of its pathway. Arrows are two-way because the pipeline did not curate directions.

- H(+) + NADH(2-) + (2E)-Octadecenoyl-[acp] <=> Octadecanoyl-[acyl-carrier protein] + NAD(+) in the intracellular. R07765 (EC 1.3.1.93), encoded by B599_0421.
- H(+) + NADH(2-) + trans-Hexadec-2-enoyl-[acp] <=> NAD(+) + palmitoyl-[acyl-carrier protein] in the intracellular. Hexadecanoyl-[acyl-carrier protein]:malonyl-CoA C-acyltransferase(decarboxylating, oxoacyl- and enoyl-reducing) (EC 1.3.1.9, 2.3.1.86), encoded by B599_0421.
- CO(2) + 3-Oxostearoyl-[acp] + holo-[acyl-carrier protein] <=> carboxyacetyl-[acyl-carrier protein] + palmitoyl-[acyl-carrier protein] in the intracellular. R07762 (EC 2.3.1.179, 2.3.1.199, 2.3.1.41), encoded by B599_0904.
- H(+) + trans-Hexadec-2-enoyl-[acp] + NADPH <=> NADP(+) + palmitoyl-[acyl-carrier protein] in the intracellular. Hexadecanoyl-[acyl-carrier protein:malonyl-CoA C-acyltransferase(decarboxylating, oxoacyl- and enoyl-reducing and thioester-hydrolysing) (EC 1.3.1.10, 2.3.1.85), encoded by B599_0421.
- H(+) + 3-Oxostearoyl-[acp] + NADPH <=> 3-Hydroxyoctadecanoyl-[acp] + NADP(+) in the intracellular. R07763 (EC 1.1.1.100), encoded by B599_0526.
- H2O + (2E)-Octadecenoyl-[acp] <=> 3-Hydroxyoctadecanoyl-[acp] in the intracellular. R07764 (EC 4.2.1.134), encoded by B599_0103.
- H(+) + 3-oxopalmitoyl-[acyl-carrier protein] + NADPH <=> (3R)-3-Hydroxypalmitoyl-[acyl-carrier protein] + NADP(+) in the intracellular. (3R)-3-Hydroxypalmitoyl-[acyl-carrier-protein]:NADP+ oxidoreductase (EC 1.1.1.100, 2.3.1.85, 2.3.1.86), encoded by B599_0526.
- H2O + trans-Hexadec-2-enoyl-[acp] <=> (3R)-3-Hydroxypalmitoyl-[acyl-carrier protein] in the intracellular. (3R)-3-Hydroxypalmitoyl-[acyl-carrier-protein] hydro-lyase (EC 2.3.1.85, 2.3.1.86, 4.2.1.59, 4.2.1.61), encoded by B599_0103.
- H(+) + 3-Oxotetradecanoyl-[acp] + NADPH <=> (3R)-3-Hydroxytetradecanoyl-[acyl-carrier protein] + NADP(+) in the intracellular. (3R)-3-Hydroxytetradecanoyl-[acyl-carrier-protein]:NADP+ oxidoreductase (EC 1.1.1.100, 2.3.1.85, 2.3.1.86), encoded by B599_0526.
- H2O + trans-Tetradec-2-enoyl-[acp] <=> (3R)-3-Hydroxytetradecanoyl-[acyl-carrier protein] in the intracellular. (3R)-3-Hydroxypalmitoyl-[acyl-carrier-protein] hydro-lyase (EC 2.3.1.85, 2.3.1.86, 4.2.1.59, 4.2.1.61), encoded by B599_0103.
- H(+) + 3-Oxododecanoyl-[acp] + NADPH <=> (R)-3-Hydroxydodecanoyl-[acp] + NADP(+) in the intracellular. (3R)-3-Hydroxydodecanoyl-[acyl-carrier-protein]:NADP+ oxidoreductase (EC 1.1.1.100, 2.3.1.85, 2.3.1.86), encoded by B599_0526.
- H2O + trans-Dodec-2-enoyl-[acp] <=> (R)-3-Hydroxydodecanoyl-[acp] in the intracellular. (3R)-3-Hydroxybutanoyl-[acyl-carrier-protein] hydro-lyase (EC 2.3.1.85, 2.3.1.86, 4.2.1.58, 4.2.1.59, 4.2.1.60, 4.2.1.61), encoded by B599_0103.
- H(+) + 3-Oxodecanoyl-[acp] + NADPH <=> (3R)-3-Hydroxydecanoyl-[acyl-carrier protein] + NADP(+) in the intracellular. (3R)-3-Hydroxydecanoyl-[acyl-carrier-protein]:NADP+ oxidoreductase (EC 1.1.1.100, 2.3.1.85, 2.3.1.86), encoded by B599_0526.
- H2O + trans-Dec-2-enoyl-[acp] <=> (3R)-3-Hydroxydecanoyl-[acyl-carrier protein] in the intracellular. (3R)-3-Hydroxybutanoyl-[acyl-carrier-protein] hydro-lyase (EC 2.3.1.85, 2.3.1.86, 4.2.1.58, 4.2.1.59, 4.2.1.60, 4.2.1.61), encoded by B599_0103.
- H(+) + 3-Oxooctanoyl-[acp] + NADPH <=> (3R)-3-Hydroxyoctanoyl-[acyl-carrier protein] + NADP(+) in the intracellular. (3R)-3-Hydroxyoctanoyl-[acyl-carrier-protein]:NADP+ oxidoreductase (EC 1.1.1.100, 2.3.1.85, 2.3.1.86), encoded by B599_0526.
- H2O + trans-Oct-2-enoyl-[acp] <=> (3R)-3-Hydroxyoctanoyl-[acyl-carrier protein] in the intracellular. (3R)-3-Hydroxybutanoyl-[acyl-carrier-protein] hydro-lyase (EC 2.3.1.85, 2.3.1.86, 4.2.1.58, 4.2.1.59, 4.2.1.61), encoded by B599_0103.
- H(+) + 3-Oxohexanoyl-[acp] + NADPH <=> (R)-3-Hydroxyhexanoyl-[acp] + NADP(+) in the intracellular. (3R)-3-Hydroxyhexanoyl-[acyl-carrier-protein]:NADP+ oxidoreductase (EC 1.1.1.100, 2.3.1.85, 2.3.1.86), encoded by B599_0526.
- H2O + trans-Hex-2-enoyl-[acp] <=> (R)-3-Hydroxyhexanoyl-[acp] in the intracellular. (3R)-3-Hydroxybutanoyl-[acyl-carrier-protein] hydro-lyase (EC 2.3.1.85, 2.3.1.86, 4.2.1.58, 4.2.1.59), encoded by B599_0103.
- H(+) + acetoacetyl-[acyl-carrier protein] + NADPH <=> NADP(+) + (3R)-3-Hydroxybutanoyl-[acyl-carrier protein] in the intracellular. (3R)-3-Hydroxybutanoyl-[acyl-carrier protein]:NADP+ oxidoreductase (EC 1.1.1.100, 2.3.1.85, 2.3.1.86), encoded by B599_0526.
- H2O + But-2-enoyl-[acyl-carrier protein] <=> (3R)-3-Hydroxybutanoyl-[acyl-carrier protein] in the intracellular. (3R)-3-Hydroxybutanoyl-[acyl-carrier-protein] hydro-lyase (EC 4.2.1.58, 4.2.1.59), encoded by B599_0103.
- H(+) + trans-Tetradec-2-enoyl-[acp] + NADPH <=> NADP(+) + myristoyl-[acyl-carrier protein] in the intracellular. Tetradecanoyl-[acyl-carrier protein]:malonyl-CoA C-acyltransferase(decarboxylating, oxoacyl- and enoyl-reducing and thioester-hydrolysing) (EC 1.3.1.10, 2.3.1.85), encoded by B599_0421.
- CO(2) + 3-oxopalmitoyl-[acyl-carrier protein] + holo-[acyl-carrier protein] <=> carboxyacetyl-[acyl-carrier protein] + myristoyl-[acyl-carrier protein] in the intracellular. Tetradecanoyl-[acyl-carrier protein]:malonyl-[acyl-carrier-protein] C-acyltransferase (decarboxylating) (EC 2.3.1.179, 2.3.1.180, 2.3.1.41, 2.3.1.85, 2.3.1.86), encoded by B599_0904.
- acetyl-[acyl-carrier protein] + carboxyacetyl-[acyl-carrier protein] <=> acetoacetyl-[acyl-carrier protein] + CO(2) + holo-[acyl-carrier protein] in the intracellular. Acyl-[acyl-carrier-protein]:malonyl-[acyl-carrier-protein] C-acyltransferase (decarboxylating) (EC 2.3.1.179, 2.3.1.180, 2.3.1.41, 2.3.1.85, 2.3.1.86), encoded by B599_0524 or B599_0904.
- CoA + acetyl-[acyl-carrier protein] <=> acetyl-CoA(4-) + holo-[acyl-carrier protein] in the intracellular. acetyl-CoA:[acyl-carrier-protein] S-acetyltransferase (EC 2.3.1.179, 2.3.1.180, 2.3.1.38, 2.3.1.41, 2.3.1.85, 2.3.1.86), encoded by B599_0524.
- CO(2) + 3-Oxotetradecanoyl-[acp] + holo-[acyl-carrier protein] <=> carboxyacetyl-[acyl-carrier protein] + a dodecanoyl-[acp] in the intracellular. dodecanoyl-[acyl-carrier-protein]:malonyl-[acyl-carrier-protein] C-acyltransferase (decarboxylating) (EC 2.3.1.179, 2.3.1.180, 2.3.1.41, 2.3.1.85, 2.3.1.86), encoded by B599_0904.
- H(+) + NADH(2-) + trans-Dodec-2-enoyl-[acp] <=> a dodecanoyl-[acp] + NAD(+) in the intracellular. Dodecanoyl-[acyl-carrier protein]:malonyl-CoA C-acyltransferase(decarboxylating, oxoacyl- and enoyl-reducing) (EC 1.3.1.9, 2.3.1.86), encoded by B599_0421.
- H(+) + trans-Dodec-2-enoyl-[acp] + NADPH <=> NADP(+) + a dodecanoyl-[acp] in the intracellular. Dodecanoyl-[acyl-carrier protein]: malonyl-CoA C-acyltransferase(decarboxylating, oxoacyl- and enoyl-reducing and thioester-hydrolysing) (EC 1.3.1.10, 2.3.1.85), encoded by B599_0421.
- H(+) + trans-Dec-2-enoyl-[acp] + NADPH <=> decanoyl-[acyl-carrier protein] + NADP(+) in the intracellular. Decanoyl-[acyl-carrier protein]:malonyl-CoA C-acyltransferase(decarboxylating, oxoacyl- and enoyl-reducing and thioester-hydrolysing) (EC 1.3.1.10, 2.3.1.85), encoded by B599_0421.
- CO(2) + 3-Oxododecanoyl-[acp] + holo-[acyl-carrier protein] <=> decanoyl-[acyl-carrier protein] + carboxyacetyl-[acyl-carrier protein] in the intracellular. Decanoyl-[acyl-carrier protein]:malonyl-[acyl-carrier-protein] C-acyltransferase (decarboxylating) (EC 2.3.1.179, 2.3.1.180, 2.3.1.41, 2.3.1.85, 2.3.1.86), encoded by B599_0904.
- H(+) + NADH(2-) + trans-Dec-2-enoyl-[acp] <=> decanoyl-[acyl-carrier protein] + NAD(+) in the intracellular. Decanoyl-[acyl-carrier protein]:malonyl-CoA C-acyltransferase(decarboxylating, oxoacyl- and enoyl-reducing) (EC 1.3.1.9, 2.3.1.86), encoded by B599_0421.
- H(+) + NADH(2-) + trans-Tetradec-2-enoyl-[acp] <=> myristoyl-[acyl-carrier protein] + NAD(+) in the intracellular. Tetradecanoyl-[acyl-carrier protein]:malonyl-CoA C-acyltransferase(decarboxylating, oxoacyl- and enoyl-reducing) (EC 1.3.1.9, 2.3.1.86), encoded by B599_0421.
- H(+) + NADH(2-) + trans-Oct-2-enoyl-[acp] <=> NAD(+) + octanoyl-[acyl-carrier protein] in the intracellular. Octanoyl-[acyl-carrier protein]:malonyl-CoA C-acyltransferase(decarboxylating, oxoacyl- and enoyl-reducing) (EC 1.3.1.9, 2.3.1.86), encoded by B599_0421.
- H(+) + NADH(2-) + trans-Hex-2-enoyl-[acp] <=> Hexanoyl-[acp] + NAD(+) in the intracellular. Hexanoyl-[acyl-carrier protein]:malonyl-CoA C-acyltransferase(decarboxylating, oxoacyl- and enoyl-reducing) (EC 1.3.1.9, 2.3.1.86), encoded by B599_0421.
- CO(2) + 3-Oxooctanoyl-[acp] + holo-[acyl-carrier protein] <=> carboxyacetyl-[acyl-carrier protein] + Hexanoyl-[acp] in the intracellular. hexanoyl-[acyl-carrier protein]:malonyl-[acyl-carrier-protein] C-acyltransferase (decarboxylating) (EC 2.3.1.179, 2.3.1.180, 2.3.1.41, 2.3.1.85, 2.3.1.86), encoded by B599_0904.
- H(+) + trans-Hex-2-enoyl-[acp] + NADPH <=> Hexanoyl-[acp] + NADP(+) in the intracellular. Hexanoyl-[acyl-carrier protein]:oxoacyl- and enoyl-reducing and thioester-hydrolysing) (EC 1.3.1.10, 2.3.1.85), encoded by B599_0421.
- H(+) + trans-Oct-2-enoyl-[acp] + NADPH <=> NADP(+) + octanoyl-[acyl-carrier protein] in the intracellular. Octanoyl-[acyl-carrier protein]:malonyl-CoA C-acyltransferase(decarboxylating, oxoacyl- and enoyl-reducing and thioester-hydrolysing) (EC 1.3.1.10, 2.3.1.85), encoded by B599_0421.
- H(+) + But-2-enoyl-[acyl-carrier protein] + NADPH <=> Butyryl-[acp] + NADP(+) in the intracellular. Butyryl-[acyl-carrier protein]:malonyl-CoA C-acyltransferase(decarboxylating, oxoacyl- and enoyl-reducing and thioester-hydrolysing) (EC 1.3.1.10), encoded by B599_0421.
- CO(2) + 3-Oxohexanoyl-[acp] + holo-[acyl-carrier protein] <=> carboxyacetyl-[acyl-carrier protein] + Butyryl-[acp] in the intracellular. butyryl-[acyl-carrier protein]:malonyl-[acyl-carrier-protein] C-acyltransferase (decarboxylating) (EC 2.3.1.179, 2.3.1.180, 2.3.1.41, 2.3.1.85, 2.3.1.86), encoded by B599_0904.
- H(+) + NADH(2-) + But-2-enoyl-[acyl-carrier protein] <=> Butyryl-[acp] + NAD(+) in the intracellular. Butyryl-[acyl-carrier protein]:malonyl-CoA C-acyltransferase(decarboxylating, oxoacyl- and enoyl-reducing) (EC 1.3.1.9, 2.3.1.86), encoded by B599_0421.
- CO(2) + 3-Oxodecanoyl-[acp] + holo-[acyl-carrier protein] <=> carboxyacetyl-[acyl-carrier protein] + octanoyl-[acyl-carrier protein] in the intracellular. Octanoyl-[acyl-carrier protein]:malonyl-[acyl-carrier-protein] C-acyltransferase (decarboxylating) (EC 2.3.1.179, 2.3.1.180, 2.3.1.41, 2.3.1.85, 2.3.1.86), encoded by B599_0904.
- CoA + carboxyacetyl-[acyl-carrier protein] <=> malonyl-CoA(5-) + holo-[acyl-carrier protein] in the intracellular. Malonyl-CoA:[acyl-carrier-protein] S-malonyltransferase (EC 2.3.1.0, 2.3.1.39, 2.3.1.85, 2.3.1.86), encoded by B599_0525.
- H(+) + malonyl-CoA(5-) + ADP + phosphate <=> acetyl-CoA(4-) + ATP + bicarbonate in the intracellular. Acetyl-CoA:carbon-dioxide ligase (ADP-forming) (EC 6.4.1.2), encoded by B599_0374 or B599_0413 or B599_0598 or B599_0599.

Subsystem: Fatty acid biosynthesis